PWY-8148 in an organism or community that the file does not name
Subsystem of P_copri_DSM18205 (cumbof/muODE), a genome-scale metabolic model of an organism or community that the file does not name. It holds 6 reactions and 1 gene.

- ATP + NAD -> H+ + ADP + NADP in the cytosol. ATP:NAD+ 2'-phosphotransferase (EC 2.7.1.23), encoded by NZ_GG662007_1_113.
- NAD + GTP -> H+ + NADP + GDP in the cytosol. NAD kinase (GTP) (EC 2.7.1.23), encoded by NZ_GG662007_1_113.
- NAD + dATP -> H+ + NADP + dADP in the cytosol. NAD kinase (dATP) (EC 2.7.1.23), encoded by NZ_GG662007_1_113.
- NAD + dGTP -> H+ + NADP + dGDP in the cytosol. NAD kinase (dGTP) (EC 2.7.1.23), encoded by NZ_GG662007_1_113.
- NAD + dCTP -> H+ + NADP + dCDP in the cytosol. NAD kinase (dCTP) (EC 2.7.1.23), encoded by NZ_GG662007_1_113.
- NAD + TTP -> H+ + NADP + dTDP in the cytosol. NAD kinase (dTTP) (EC 2.7.1.23), encoded by NZ_GG662007_1_113.